2024217.0 (lanl/friendlyNets): Lipopolysaccharide biosynthesis
Organism: Prevotella sp. P5-50
18 reactions and 13 genes.
The model file names no subsystems; reactions are grouped by the subsystem or pathway that their identifiers have in BiGG, VMH, KEGG or MetaCyc, so a group may be only a fragment of its pathway.

1. phosphoenolpyruvate:D-arabinose-5-phosphate C-(1-carboxyvinyl)transferase (phosphate-hydrolysing, 2-carboxy-2-oxoethyl-forming) (rxn02331_c0), EC 2.5.1.55, 4.1.2.16
   H2O + Phosphoenolpyruvate + D-Arabinose5-phosphate => 3-Deoxy-D-manno-octulosonate8-phosphate + Phosphate  (cytosol)
   Genes: WP_094389622.1

2. 3-Deoxy-D-manno-octulosonate-8-phosphate 8-phosphohydrolase (rxn02404_c0), EC 3.1.3.45
   H2O + 3-Deoxy-D-manno-octulosonate8-phosphate => KDO + Phosphate  (cytosol)
   Genes: WP_094391046.1

3. CTP:3-deoxy-D-manno-octulosonate cytidylyltransferase (rxn02405_c0), EC 2.7.7.38
   CTP + KDO => CMP-KDO + PPi + H+  (cytosol)
   Genes: WP_094389949.1

4. CMP-3-deoxy-D-manno-oct-2-ulosonate:(KDO)-lipid IVA 3-deoxy-D-manno-oct-2-ulosonate transferase (rxn03439_c0), EC 2.4.99.13
   KDO-lipid IV(A) + CMP-KDO <=> CMP + H+ + kdo2-lipid iva  (cytosol)
   Genes: WP_094434368.1

5. Endotoxin Synthesis (lauroyl transferase) (rxn06865_c0), EC 2.3.1.-, 2.3.1.241
   kdo2-lipid iva + Dodecanoyl-ACP => Lauroyl-KDO2-lipid IV(A) + ACP  (cytosol)
   Genes: WP_094434036.1

6. Endotoxin Synthesis (myristoyl transferase) (rxn06848_c0), EC 2.3.1.-
   Lauroyl-KDO2-lipid IV(A) + Myristoyl-ACP => kdo2-lipid a + ACP  (cytosol)

7. CMP-3-deoxy-D-manno-oct-2-ulosonate:lipid IVA 3-deoxy-D-manno-oct-2-ulosonate transferase (rxn03182_c0), EC 2.4.99.12
   CMP-KDO + Lipid IV(A) <=> CMP + H+ + KDO-lipid IV(A)  (cytosol)
   Genes: WP_094434368.1

8. (R)-3-Hydroxytetradecanoly-[acyl-carrier-protein]:UDP-N-acetyl-glucosamine 3-O-(3-hydroxytetradecanoyl)transferase (rxn06729_c0), EC 2.3.1.129
   UDP-N-acetylglucosamine + H+ + HMA => UDP-3-O-(beta-hydroxymyristoyl)-N-acetylglucosamine + ACP  (cytosol)
   Genes: WP_094390976.1 or WP_094391659.1 or WP_094391280.1

9. UDP-3-O-[(3R)-3-hydroxymyristoyl]-N-acetylglucosamine amidohydrolase (rxn03146_c0), EC 3.5.1.108
   UDP-3-O-(beta-hydroxymyristoyl)-N-acetylglucosamine + H2O <=> Acetate + UDP-3-O-(beta-hydroxymyristoyl)-D-glucosamine  (cytosol)
   Genes: WP_094391660.1

10. (3R)-3-hydroxymyristoyl-[acyl-carrier protein]:UDP-3-O-[(3R)-3-hydroxymyristoyl]-alpha-D-glucosamine N-acetyltransferase (rxn06723_c0), EC 2.3.1.191
   UDP-3-O-(beta-hydroxymyristoyl)-D-glucosamine + HMA => UDP-2,3-bis(3-hydroxytetradecanoyl)glucosamine + ACP  (cytosol)
   Genes: WP_094436289.1

11. UDP-2,3-bis(3-hydroxytetradecanoyl)glucosamine:2,3-bis-(3-hydroxytetradecanoyl)-alpha-D-glucosaminyl-1-phosphate 2,3-bis(3-hydroxytetradecanoyl)-glucosaminyltransferase (rxn03159_c0), EC 2.4.1.182
   UDP-2,3-bis(3-hydroxytetradecanoyl)glucosamine + Lipid X <=> UDP + Lipid A disaccharide  (cytosol)
   Genes: WP_094434204.1

12. ATP:2,3,2',3'-tetrakis(3-hydroxytetradecanoyl)-D-glucosaminyl-beta-D-1,6-glucosaminyl-alpha-phosphate 4-O'-phosphotransferase (rxn03181_c0), EC 2.7.1.130
   Lipid A disaccharide + ATP => Lipid IV(A) + ADP + H+  (cytosol)
   Genes: WP_094436502.1

13. UDP-2,3-bis[(3R)-3-hydroxymyristoyl]-alpha-D-glucosamine 2,3-bis[(3R)-3-hydroxymyristoyl]-beta-D-glucosaminyl 1-phosphate phosphohydrolase (rxn03130_c0), EC 3.6.1.54
   H2O + UDP-2,3-bis(3-hydroxytetradecanoyl)glucosamine => 2 H+ + UMP + Lipid X  (cytosol)
   Genes: WP_094391768.1

14. D-glycero-beta-D-manno-heptose-7-phosphate aldose-ketose-isomerase (rxn03917_c0), EC 5.3.1.28
   Sedoheptulose7-phosphate => D-Glycero-D-manno-heptose7-phosphate  (cytosol)

15. ATP:D-glycero-beta-D-manno-heptose 7-phosphate 1-phosphotransferase (rxn03918_c0), EC 2.7.1.167
   D-Glycero-D-manno-heptose7-phosphate + ATP => D-Glycero-D-manno-heptose1-7-bisphosphate + ADP + H+  (cytosol)

16. D-glycero-beta-D-manno-heptose 1,7-bisphosphate 7-phosphohydrolase (rxn03919_c0), EC 3.1.3.82
   H2O + D-Glycero-D-manno-heptose1-7-bisphosphate => D-Glycero-D-manno-heptose1-phosphate + Phosphate  (cytosol)

17. ATP:D-glycero-beta-D-manno-heptose 1-phosphate adenylyltransferase (rxn03916_c0), EC 2.7.7.70
   ATP + D-Glycero-D-manno-heptose1-phosphate => ADP-D-glycero-D-manno-heptose + PPi  (cytosol)

18. ADP-D-glycero-D-manno-heptose 6-epimerase (rxn03511_c0), EC 5.1.3.20
   ADP-D-glycero-D-manno-heptose => ADP-L-glycero-D-manno-heptose  (cytosol)